One subsystem of CA (cumbof/muODE), a genome-scale metabolic model of an organism or community that the file does not name: 58 reactions and 2 genes.

1. Dodecanoyl-[acyl-carrier protein]:malonyl-CoA C-acyltransferase(decarboxylating, oxoacyl- and enoyl-reducing), EC 1.3.1.9
   H+ + NADH + (2E)-Dodecenoyl-[acp] -> NAD + Dodecanoyl-ACP  (cytosol)
   Genes: AAVN02000003_1_194
   KEGG R04724; MetaNetX MNXR109080

2. (3R)-3-Hydroxybutanoyl-[acyl-carrier-protein] hydro-lyase, EC 4.2.1.59
   (R)-3-Hydroxybutanoyl-[acyl-carrier protein] -> H2O + But-2-enoyl-[acyl-carrier protein]  (cytosol)
   KEGG R04428; MetaNetX MNXR94886

3. Butyryl-[acyl-carrier protein]:malonyl-CoA C-acyltransferase(decarboxylating, oxoacyl- and enoyl-reducing), EC 1.3.1.9
   H+ + NADH + But-2-enoyl-[acyl-carrier protein] -> NAD + Butyryl-ACP  (cytosol)
   Genes: AAVN02000003_1_194
   KEGG R04429; MetaNetX MNXR108883

4. 3-hydroxyacyl-[acyl-carrier-protein] dehydratase (n-C4:0), EC 4.2.1.59
   (R)-3-Hydroxyacyl-[acyl-carrier protein] <-> H2O + But-2-enoyl-[acyl-carrier protein]  (cytosol)

5. (3R)-3-Hydroxybutanoyl-[acyl-carrier-protein] hydro-lyase, EC 2.3.1.85, 2.3.1.86
   D-3-Hydroxyhexanoyl-[acp] <-> H2O + (2E)-Hexenoyl-[acp]  (cytosol)
   Genes: AAVN02000003_1_196
   KEGG R04954; MetaNetX MNXR94887

6. Hexanoyl-[acyl-carrier protein]:malonyl-CoA C-acyltransferase(decarboxylating, oxoacyl- and enoyl-reducing), EC 1.3.1.9
   H+ + NADH + (2E)-Hexenoyl-[acp] -> NAD + Hexanoyl-ACP  (cytosol)
   Genes: AAVN02000003_1_194
   KEGG R04955; MetaNetX MNXR109246

7. (3R)-3-Hydroxypalmitoyl-[acyl-carrier-protein] hydro-lyase, EC 2.3.1.85, 2.3.1.86
   R-3-hydroxypalmitoyl-acyl-carrierprotein- <-> H2O + (2E)-Hexadecenoyl-[acp]  (cytosol)
   Genes: AAVN02000003_1_196
   KEGG R04544; MetaNetX MNXR94881

8. Hexadecanoyl-[acyl-carrier protein]:malonyl-CoA C-acyltransferase(decarboxylating, oxoacyl- and enoyl-reducing), EC 1.3.1.9
   H+ + NADH + (2E)-Hexadecenoyl-[acp] -> NAD + hexadecanoyl-acp  (cytosol)
   Genes: AAVN02000003_1_194
   KEGG R04969; MetaNetX MNXR109258

9. trans hexadecenoyl-[acp] reductase, EC 1.3.1.9
   H+ + NADH + (2E)-Hexadecenoyl-[acp] -> NAD + Palmitoyl-ACP  (cytosol)
   Genes: AAVN02000003_1_194

10. (3R)-3-Hydroxybutanoyl-[acyl-carrier-protein] hydro-lyase, EC 2.3.1.85, 2.3.1.86
   (R)-3-Hydroxyoctanoyl-[acyl-carrier protein] -> H2O + (2E)-Octenoyl-[acp]  (cytosol)
   Genes: AAVN02000003_1_196
   KEGG R04537; MetaNetX MNXR94888

11. Octanoyl-[acyl-carrier protein]:malonyl-CoA C-acyltransferase(decarboxylating, oxoacyl- and enoyl-reducing), EC 1.3.1.9
   H+ + NADH + (2E)-Octenoyl-[acp] -> NAD + Octanoyl-ACP  (cytosol)
   Genes: AAVN02000003_1_194
   KEGG R04958; MetaNetX MNXR109249

12. (3R)-3-Hydroxypalmitoyl-[acyl-carrier-protein] hydro-lyase, EC 2.3.1.85, 2.3.1.86
   HMA <-> H2O + (2E)-Tetradecenoyl-[acp]  (cytosol)
   Genes: AAVN02000003_1_196
   KEGG R04568; MetaNetX MNXR94879

13. Tetradecanoyl-[acyl-carrier protein]:malonyl-CoA C-acyltransferase(decarboxylating, oxoacyl- and enoyl-reducing), EC 1.3.1.9
   H+ + NADH + (2E)-Tetradecenoyl-[acp] -> NAD + Myristoyl-ACP  (cytosol)
   Genes: AAVN02000003_1_194
   KEGG R04966; MetaNetX MNXR109255

14. (3R)-3-Hydroxypalmitoyl-[acyl-carrier-protein]:NADP+ oxidoreductase, EC 1.1.1.100
   NADP + R-3-hydroxypalmitoyl-acyl-carrierprotein- <-> H+ + NADPH + 3-oxohexadecanoyl-acp  (cytosol)
   Genes: AAVN02000003_1_196
   KEGG R04543; MetaNetX MNXR94946

15. (3R)-3-Hydroxyhexanoyl-[acyl-carrier-protein]:NADP+ oxidoreductase, EC 1.1.1.100
   NADP + D-3-Hydroxyhexanoyl-[acp] <-> H+ + NADPH + 3-Oxohexanoyl-[acp]  (cytosol)
   Genes: AAVN02000003_1_196
   KEGG R04953; MetaNetX MNXR94952

16. (3R)-3-Hydroxydecanoyl-[acyl-carrier-protein]:NADP+ oxidoreductase, EC 1.1.1.100
   H+ + NADPH + 3-oxodecanoyl-acp -> NADP + (R)-3-Hydroxydecanoyl-[acyl-carrier protein]  (cytosol)
   Genes: AAVN02000003_1_196
   KEGG R04534; MetaNetX MNXR94941

17. (3R)-3-Hydroxybutanoyl-[acyl-carrier-protein] hydro-lyase, EC 2.3.1.85, 2.3.1.86
   (R)-3-Hydroxydecanoyl-[acyl-carrier protein] <-> H2O + (2E)-Decenoyl-[acp]  (cytosol)
   Genes: AAVN02000003_1_196
   KEGG R04535; MetaNetX MNXR94876

18. Decanoyl-[acyl-carrier protein]:malonyl-CoA C-acyltransferase(decarboxylating, oxoacyl- and enoyl-reducing), EC 1.3.1.9
   H+ + NADH + (2E)-Decenoyl-[acp] -> NAD + Decanoyl-ACP  (cytosol)
   Genes: AAVN02000003_1_194
   KEGG R04961; MetaNetX MNXR109252

19. (3R)-3-Hydroxybutanoyl-[acyl-carrier protein]:NADP+ oxidoreductase, EC 1.1.1.100
   NADP + (R)-3-Hydroxybutanoyl-[acyl-carrier protein] <-> H+ + NADPH + Acetoacetyl-ACP  (cytosol)
   Genes: AAVN02000003_1_196
   KEGG R04533; MetaNetX MNXR94951

20. (3R)-3-Hydroxydodecanoyl-[acyl-carrier-protein]:NADP+ oxidoreductase, EC 1.1.1.100
   NADP + D-3-Hydroxydodecanoyl-[acp] <-> H+ + NADPH + 3-oxododecanoyl-acp  (cytosol)
   Genes: AAVN02000003_1_196
   KEGG R04964; MetaNetX MNXR94942

21. (3R)-3-Hydroxyoctanoyl-[acyl-carrier-protein]:NADP+ oxidoreductase, EC 1.1.1.100
   NADP + (R)-3-Hydroxyoctanoyl-[acyl-carrier protein] <-> H+ + NADPH + 3-oxooctanoyl-acp  (cytosol)
   Genes: AAVN02000003_1_196
   KEGG R04536; MetaNetX MNXR94953

22. (3R)-3-Hydroxytetradecanoyl-[acyl-carrier-protein]:NADP+ oxidoreductase, EC 1.1.1.100
   NADP + HMA <-> H+ + NADPH + 3-oxotetradecanoyl-acp  (cytosol)
   Genes: AAVN02000003_1_196
   KEGG R04566; MetaNetX MNXR94944

23. 4-methyl-3-oxo-hexanoyl-ACP:NADP+ oxidoreductase, EC 1.1.1.100
   H+ + NADPH + 4-methyl-3-oxo-hexanoyl-ACP <-> NADP + 4-methyl-3-hydroxy-hexanoyl-ACP  (cytosol)
   Genes: AAVN02000003_1_196

24. 6-methyl-3-oxo-octanoyl-ACP:NADP+ oxidoreductase, EC 1.1.1.100
   H+ + NADPH + 6-methyl-3-oxo-octanoyl-ACP <-> NADP + 6-methyl-3-hydroxy-octanoyl-ACP  (cytosol)
   Genes: AAVN02000003_1_196

25. 8-methyl-3-oxo-decanoyl-ACP:NADP+ oxidoreductase, EC 1.1.1.100
   H+ + NADPH + 8-methyl-3-oxo-decanoyl-ACP <-> NADP + 8-methyl-3-hydroxy-decanoyl-ACP  (cytosol)
   Genes: AAVN02000003_1_196

26. 10-methyl-3-oxo-dodecanoyl-ACP:NADP+ oxidoreductase, EC 1.1.1.100
   H+ + NADPH + 10-methyl-3-oxo-dodecanoyl-ACP <-> NADP + 10-methyl-3-hydroxy-dodecanoyl-ACP  (cytosol)
   Genes: AAVN02000003_1_196

27. 12-methyl-3-oxo-tetra-decanoyl-ACP:NADP+ oxidoreductase, EC 1.1.1.100
   H+ + NADPH + 12-methyl-3-oxo-tetra-decanoyl-ACP <-> NADP + 12-methyl-3-hydroxy-tetra-decanoyl-ACP  (cytosol)
   Genes: AAVN02000003_1_196

28. 14-methyl-3-oxo-hexa-decanoyl-ACP:NADP+ oxidoreductase, EC 1.1.1.100
   H+ + NADPH + 14-methyl-3-oxo-hexa-decanoyl-ACP <-> NADP + 14-methyl-3-hydroxy-hexa-decanoyl-ACP  (cytosol)
   Genes: AAVN02000003_1_196

29. 5-methyl-3-oxo-hexanoyl-ACP:NADP+ oxidoreductase, EC 1.1.1.100
   H+ + NADPH + 5-methyl-3-oxo-hexanoyl-ACP <-> NADP + 5-methyl-3-hydroxy-hexanoyl-ACP  (cytosol)
   Genes: AAVN02000003_1_196

30. 7-methyl-3-oxo-octanoyl-ACP:NADP+ oxidoreductase, EC 1.1.1.100
   H+ + NADPH + 7-methyl-3-oxo-octanoyl-ACP <-> NADP + 7-methyl-3-hydroxy-octanoyl-ACP  (cytosol)
   Genes: AAVN02000003_1_196

31. 9-methyl-3-oxo-decanoyl-ACP:NADP+ oxidoreductase, EC 1.1.1.100
   H+ + NADPH + 9-methyl-3-oxo-decanoyl-ACP <-> NADP + 9-methyl-3-hydroxy-decanoyl-ACP  (cytosol)
   Genes: AAVN02000003_1_196

32. 11-methyl-3-oxo-dodecanoyl-ACP:NADP+ oxidoreductase, EC 1.1.1.100
   H+ + NADPH + 11-methyl-3-oxo-dodecanoyl-ACP <-> NADP + 11-methyl-3-hydroxy-dodecanoyl-ACP  (cytosol)
   Genes: AAVN02000003_1_196

33. 13-methyl-3-oxo-tetra-decanoyl-ACP:NADP+ oxidoreductase, EC 1.1.1.100
   H+ + NADPH + 13-methyl-3-oxo-tetra-decanoyl-ACP <-> NADP + 13-methyl-3-hydroxy-tetra-decanoyl-ACP  (cytosol)
   Genes: AAVN02000003_1_196

34. 15-methyl-3-oxo-hexa-decanoyl-ACP:NADP+ oxidoreductase, EC 1.1.1.100
   H+ + NADPH + 15-methyl-3-oxo-hexa-decanoyl-ACP <-> NADP + 15-methyl-3-hydroxy-hexa-decanoyl-ACP  (cytosol)
   Genes: AAVN02000003_1_196

35. 4-methyl-3-oxo-pentanoyl-ACP:NADP+ oxidoreductase, EC 1.1.1.100
   H+ + NADPH + 4-methyl-3-oxo-pentanoyl-ACP <-> NADP + 4-methyl-3-hydroxy-pentanoyl-ACP  (cytosol)
   Genes: AAVN02000003_1_196

36. 6-methyl-3-oxo-heptanoyl-ACP:NADP+ oxidoreductase, EC 1.1.1.100
   H+ + NADPH + 6-methyl-3-oxo-heptanoyl-ACP <-> NADP + 6-methyl-3-hydroxy-heptanoyl-ACP  (cytosol)
   Genes: AAVN02000003_1_196

37. 8-methyl-3-oxo-nonanoyl-ACP:NADP+ oxidoreductase, EC 1.1.1.100
   H+ + NADPH + 8-methyl-3-oxo-nonanoyl-ACP <-> NADP + 8-methyl-3-hydroxy-nonanoyl-ACP  (cytosol)
   Genes: AAVN02000003_1_196

38. 10-methyl-3-oxo-undecanoyl-ACP:NADP+ oxidoreductase, EC 1.1.1.100
   H+ + NADPH + 10-methyl-3-oxo-undecanoyl-ACP <-> NADP + 10-methyl-3-hydroxy-undecanoyl-ACP  (cytosol)
   Genes: AAVN02000003_1_196

39. 12-methyl-3-oxo-tridecanoyl-ACP:NADP+ oxidoreductase, EC 1.1.1.100
   H+ + NADPH + 12-methyl-3-oxo-tridecanoyl-ACP <-> NADP + 12-methyl-3-hydroxy-tridecanoyl-ACP  (cytosol)
   Genes: AAVN02000003_1_196

40. 14-methyl-3-oxo-pentadecanoyl-ACP:NADP+ oxidoreductase, EC 1.1.1.100
   H+ + NADPH + 14-methyl-3-oxo-pentadecanoyl-ACP <-> NADP + 14-methyl-3-hydroxy-pentadecanoyl-ACP  (cytosol)
   Genes: AAVN02000003_1_196

41. 3-Hydroxyoctodecanoyl-ACP:NADP+ oxidoreductase, EC 1.1.1.100
   H+ + NADPH + 3-Oxooctodecanoyl-ACP <-> NADP + 3-Hydroxyoctodecanoyl-ACP  (cytosol)
   Genes: AAVN02000003_1_196

42. acyl-[acyl-carrier-protein]:NAD+ oxidoreductase, EC 1.3.1.9
   H+ + NADH + trans-2,3-Dehydroacyl-[acyl-carrier protein] -> NAD + Acyl-[acyl-carrier protein]  (cytosol)
   Genes: AAVN02000003_1_194
   KEGG R01403; MetaNetX MNXR106970

43. (3R)-3-Hydroxypalmitoyl-[acyl-carrier protein] hydro-lyase, EC 4.2.1.59
   R-3-hydroxypalmitoyl-acyl-carrierprotein- <-> H2O + 2-Hexadecenoyl-[acyl-carrier protein]  (cytosol)

44. rxn07579, EC 1.3.1.9
   H+ + NADH + (2E)-Octadecenoyl-[acp] -> NAD + Stearoyl-[acyl-carrier protein]  (cytosol)
   Genes: AAVN02000003_1_194
   KEGG R07765; MetaNetX MNXR111353

45. 3-oxoacyl-[acyl-carrier-protein] reductase (n-C12:1), EC 1.1.1.100
   H+ + NADPH + 3-oxo-cis-dodec-5-enoyl-[acyl-carrier protein] <-> NADP + (R)-3-hydroxy-cis-dodec-5-enoyl-[acyl-carrier protein]  (cytosol)
   Genes: AAVN02000003_1_196

46. 3-hydroxyacyl-[acyl-carrier-protein] dehydratase (n-C12:1), EC 4.2.1.59
   (R)-3-hydroxy-cis-dodec-5-enoyl-[acyl-carrier protein] -> H2O + trans-3-cis-5-dodecenoyl-[acyl-carrier protein]  (cytosol)

47. enoyl-[acyl-carrier-protein] reductase (NADH) (n-C12:1), EC 1.3.1.9
   H+ + NADH + trans-3-cis-5-dodecenoyl-[acyl-carrier protein] <-> NAD + cis-dodec-5-enoyl-[acyl-carrier protein]  (cytosol)
   Genes: AAVN02000003_1_194

48. 3-oxoacyl-[acyl-carrier-protein] reductase (n-C14:1), EC 1.1.1.100
   H+ + NADPH + 3-oxo-cis-myristol-7-eoyl-[acyl-carrier protein] <-> NADP + (R)-3-hydroxy-cis-myristol-7-eoyl-[acyl-carrier protein]  (cytosol)
   Genes: AAVN02000003_1_196

49. 3-hydroxyacyl-[acyl-carrier-protein] dehydratase (n-C14:1), EC 4.2.1.59
   (R)-3-hydroxy-cis-myristol-7-eoyl-[acyl-carrier protein] -> H2O + trans-3-cis-7-myristoleoyl-[acyl-carrier protein]  (cytosol)

50. enoyl-[acyl-carrier-protein] reductase (NADH) (n-C14:1), EC 1.3.1.9
   H+ + NADH + trans-3-cis-7-myristoleoyl-[acyl-carrier protein] <-> NAD + Tetradecenoyl-ACP  (cytosol)
   Genes: AAVN02000003_1_194

51. 3-oxoacyl-[acyl-carrier-protein] reductase (n-C16:1), EC 1.1.1.100
   H+ + NADPH + 3-oxo-cis-palm-9-eoyl-[acyl-carrier protein] <-> NADP + (R)-3-hydroxy-cis-palm-9-eoyl-[acyl-carrier protein]  (cytosol)
   Genes: AAVN02000003_1_196

52. 3-hydroxyacyl-[acyl-carrier-protein] dehydratase (n-C16:1), EC 4.2.1.59
   (R)-3-hydroxy-cis-palm-9-eoyl-[acyl-carrier protein] -> H2O + trans-3-cis-9-palmitoleoyl-[acyl-carrier protein]  (cytosol)

53. enoyl-[acyl-carrier-protein] reductase (NADH) (n-C16:1), EC 1.3.1.9
   H+ + NADH + trans-3-cis-9-palmitoleoyl-[acyl-carrier protein] <-> NAD + Hexadecenoyl-ACP  (cytosol)
   Genes: AAVN02000003_1_194

54. 3-oxoacyl-[acyl-carrier-protein] reductase (n-C18:0), EC 1.1.1.100
   H+ + NADPH + 3-Oxooctadecanoyl-[acyl-carrier protein] <-> NADP + R-3-Hydroxyoctadecanoyl-acyl-carrierprotein-  (cytosol)
   Genes: AAVN02000003_1_196

55. 3-hydroxyacyl-[acyl-carrier-protein] dehydratase (n-C18:0), EC 4.2.1.59
   R-3-Hydroxyoctadecanoyl-acyl-carrierprotein- -> H2O + trans-octadec-2-enoyl-[acyl-carrier protein]  (cytosol)
   KEGG R07764; MetaNetX MNXR94883

56. 3-oxoacyl-[acyl-carrier-protein] reductase (n-C18:1), EC 1.1.1.100
   H+ + NADPH + 3-oxo-cis-vacc-11-enoyl-[acyl-carrier protein] <-> NADP + (R)-3-hydroxy-cis-vacc-11-enoyl-[acyl-carrier protein]  (cytosol)
   Genes: AAVN02000003_1_196

57. 3-hydroxyacyl-[acyl-carrier-protein] dehydratase (n-C18:1), EC 4.2.1.59
   (R)-3-hydroxy-cis-vacc-11-enoyl-[acyl-carrier protein] -> H2O + trans-3-cis-11-vacceoyl-[acyl-carrier protein]  (cytosol)

58. enoyl-[acyl-carrier-protein] reductase (NADH) (n-C18:1), EC 1.3.1.9
   H+ + NADH + trans-3-cis-11-vacceoyl-[acyl-carrier protein] <-> NAD + Octadecenoyl-ACP  (cytosol)
   Genes: AAVN02000003_1_194

Subsystem: 8-amino-7-oxononanoate biosynthesis IV